OptFlux repository model iRC1080: Biosynthesis of unsaturated fatty acids
Organism: an organism that the file does not name
12 reactions and 12 genes.

reaction | equation | compartment | EC | gene rule | PMID
3-oxoacyl-CoA synthase (18:0) | Malonyl-CoA + Palmitoyl-CoA (n-C16:0CoA) => 3-Oxooctadecanoyl-CoA + CO2 + CoA | cytosol | 2.3.1.199 | CRv4_Au5.s16.g6129.t1 or CRv4_Au5.s17.g7486.t2 | -
3-oxoacyl-CoA reductase (18:0) | 3-Oxooctadecanoyl-CoA + H+ + NADPH => 3-Hydroxyoctadecanoyl-CoA + NADP+ | cytosol | 1.1.1.330 | CRv4_Au5.s3.g10590.t1 | -
3-hydroxyacyl-CoA dehydratase (18:1(2E)) | 3-Hydroxyoctadecanoyl-CoA => H2O + (2E)-Octadecenoyl-CoA | cytosol | 4.2.1.134, 4.2.1.17 | CRv4_Au5.s3.g11300.t1 | -
trans-2-enoyl-CoA reductase (18:0) (NADPH) | H+ + NADPH + (2E)-Octadecenoyl-CoA => NADP+ + Stearoyl-CoA (n-C18:0CoA) | cytosol | 1.3.1, 1.3.1.38, 1.3.1.93 | CRv4_Au5.s14.g5362.t1 | -
stearoyl-CoA delta9-desaturase | 2 Ferrocytochrome b5 + 2 H+ + O2 + Stearoyl-CoA (n-C18:0CoA) => 2 Ferricytochrome b5 + 2 H2O + (9Z)-octadecenoyl-coa | cytosol | 1.14.19.1 | CRv4_Au5.s13.g4561.t1 or CRv4_Au5.s13.g4791.t1 or CRv4_Au5.s16.g6245.t1 or CRv4_Au5.s16.g6246.t1 or CRv4_Au5.s16.g6247.t1 | -
fatty-acyl-CoA hydrolase (18:1(9Z)) | H2O + (9Z)-octadecenoyl-coa => CoA + H+ + octadecenoate (18:1(9Z)) | cytosol | - | CRv4_Au5.s1.g1713.t1 | -
stearoyl-CoA hydrolase | H2O + Stearoyl-CoA (n-C18:0CoA) => CoA + H+ + octadecanoate (n-C18:0) | cytosol | 3.1.2.2 | CRv4_Au5.s1.g1713.t1 | -
palmitoyl-CoA hydrolase (16:0) | H2O + Palmitoyl-CoA (n-C16:0CoA) => CoA + H+ + Hexadecanoate (n-C16:0) | cytosol | 3.1.2.2, 3.1.2.22 | CRv4_Au5.s1.g1713.t1 | -
linoleoyl-CoA hydrolase (18:2(9Z,12Z)) | H2O + linoleic coenzyme A => CoA + H+ + linoleic acid (all cis C18:2) n-6 | cytosol | 3.1.2, 3.1.2.2 | CRv4_Au5.s1.g1713.t1 | -
alpha-Linolenoyl-CoA hydrolase (18:3(9Z,12Z,15Z)) | H2O + alpha-Linolenoyl-CoA => CoA + H+ + alpha-Linolenic acid, C18:3, n-3 | cytosol | 3.1.2.2 | CRv4_Au5.s1.g1713.t1 | -
Linoleoyl-CoA, hydrogen-donor:oxygen oxidoreductase | H+ + linoleic coenzyme A + NADH + O2 => 2 H2O + gamma-linolenoyl-CoA + NAD+ | cytosol | - | CRv4_Au5.s1.g1719.t1 | -
gamma-Linolenoyl-CoA hydrolase (18:3(6Z,9Z,12Z)) | H2O + gamma-linolenoyl-CoA => CoA + H+ + gamma-linolenic acid | cytosol | 3.1.2.2 | CRv4_Au5.s1.g1713.t1 | -